SRR9220391.asm1 (Gibbons-Lab/2021_microbiome_course_data): Cofactor and Prosthetic Group Biosynthesis
Organism: an organism or community that the file does not name
165 reactions and 191 genes.
The model file names no subsystems; reactions are grouped by the subsystem or pathway that their identifiers have in BiGG, VMH, KEGG or MetaCyc, so a group may be only a fragment of its pathway.

reaction | equation | compartment | EC | gene rule | PMID
P-aminobenzoyl-glutamate hydrolase | 4-aminobenzoyl-glutamate + H2O <=> 4-Aminobenzoate + L-Glutamate | cytosol | - | k141_5_12 and k141_5_13 | -
Dihydropteroate synthase | 4-Aminobenzoate + 6-hydroxymethyl-dihydropterin pyrophosphate => Dihydropteroate + Diphosphate | cytosol | 2.5.1.15 | k141_175_203 | -
Dihydrofolate synthase | ATP + Dihydropteroate + L-Glutamate => ADP + 7,8-Dihydrofolate + H+ + Phosphate | cytosol | 6.3.2.12, 6.3.2.17 | k141_100_63 | -
Dihydrofolate reductase | 7,8-Dihydrofolate + H+ + NADPH <=> NADP+ + 5,6,7,8-Tetrahydrofolate | cytosol | 1.5.1.3 | k141_100_152 or k141_175_203 or k141_49_166 or k141_51_88 or k141_61_110 | -
Gamma-glutamylcysteine synthetase | ATP + L-Cysteine + L-Glutamate => ADP + Gamma-L-Glutamyl-L-cysteine + H+ + Phosphate | cytosol | 6.3.2.2 | k141_49_33 | -
Glutathione synthetase | ATP + Gamma-L-Glutamyl-L-cysteine + Glycine => ADP + Reduced glutathione + H+ + Phosphate | cytosol | 6.3.2.3 | k141_159_24 | -
Formaldehyde glutathione ligase (spontaneous) | Formaldehyde + Reduced glutathione <=> Hydroxymethylglutathione | cytosol | 4.4.1.22 | none (spontaneous) | -
Formaldehyde dehydrogenase | Hydroxymethylglutathione + NAD+ <=> S-Formylglutathione + H+ + NADH | cytosol | 1.1.1.284 | k141_110_104 | -
S-Formylglutathione hydralase | S-Formylglutathione + H2O => Formate + Reduced glutathione + H+ | cytosol | 3.1.2.12 | k141_110_103 or k141_125_106 | -
Glutathione oxidoreductase | Oxidized glutathione + H+ + NADPH <=> 2 Reduced glutathione + NADP+ | cytosol | 1.8.1.7 | k141_106_46 or k141_184_60 or k141_82_30 or (k141_61_61 and k141_82_30) | -
Glutamyl-tRNA synthetase | ATP + L-Glutamate + TRNA (Glu) => AMP + L-Glutamyl-tRNA(Glu) + Diphosphate | cytosol | 6.1.1.17, 6.1.1.24 | k141_100_130 or k141_50_18 | -
Glutamyl-tRNA reductase | L-Glutamyl-tRNA(Glu) + H+ + NADPH => L-Glutamate 1-semialdehyde + NADP+ + TRNA (Glu) | cytosol | 1.2.1.70 | k141_66_21 | -
Glutamate-1-semialdehyde aminotransferase | L-Glutamate 1-semialdehyde <=> 5-Amino-4-oxopentanoate | cytosol | 5.4.3.8 | k141_142_15 | -
Porphobilinogen synthase | 2 5-Amino-4-oxopentanoate => 2 H2O + H+ + Porphobilinogen | cytosol | 4.2.1.24 | k141_110_113 | -
Hydroxymethylbilane synthase | H2O + 4 Porphobilinogen => Hydroxymethylbilane + 4 Ammonium | cytosol | 2.5.1.61, 4.3.1.8 | k141_151_37 | -
Uroporphyrinogen-III synthase | Hydroxymethylbilane => H2O + Uroporphyrinogen III | cytosol | 4.2.1.75 | k141_151_36 or k141_187_31 | -
Uroporphyrinogen methyltransferase | 2 S-Adenosyl-L-methionine + Uroporphyrinogen III => 2 S-Adenosyl-L-homocysteine + Dihydrosirohydrochlorin + H+ | cytosol | 2.1.1.107 | k141_151_35 or k141_187_31 | -
Sirohydrochlorin dehydrogenase (NAD) | Dihydrosirohydrochlorin + NAD+ => H+ + NADH + Sirohydrochlorin | cytosol | 1.3.1.76 | k141_187_31 | -
Sirohydrochlorin ferrochelatase | Fe2+ + Sirohydrochlorin => 3 H+ + Siroheme | cytosol | 4.99.1.4 | k141_187_31 | -
Uroporphyrinogen decarboxylase (uroporphyrinogen III) | 4 H+ + Uroporphyrinogen III => 4 CO2 + Coproporphyrinogen III | cytosol | 4.1.1.37 | k141_55_10 | -
Coproporphyrinogen oxidase (O2 required) | Coproporphyrinogen III + 2 H+ + O2 => 2 CO2 + 2 H2O + Protoporphyrinogen IX | cytosol | 1.3.3.3 | k141_100_162 or k141_159_16 or (k141_131_13 and k141_159_16) | -
Protoporphyrinogen oxidase (aerobic) | 1.5 O2 + Protoporphyrinogen IX => 3 H2O + Protoporphyrin | cytosol | 1.3.3.4 | k141_151_83 or k141_66_19 | -
Ferrochelatase | Fe2+ + Protoporphyrin => 2 H+ + Protoheme | cytosol | 4.99.1.1 | k141_100_157 or k141_169_87 or k141_29_26 | -
Heme O synthase | Farnesyl diphosphate + H2O + Protoheme => Heme O C49H56FeN4O5 + Diphosphate | cytosol | 2.5.1.- | k141_169_41 | -
Protoporphyrinogen oxidase (anaerobic) | 3 Fumarate + Protoporphyrinogen IX => Protoporphyrin + 3 Succinate | cytosol | 1.3.3.4 | k141_151_83 | -
Oxygen Independent coproporphyrinogen-III oxidase | 2 S-Adenosyl-L-methionine + Coproporphyrinogen III => 2 CO2 + 2 5'-Deoxyadenosine + 2 L-Methionine + Protoporphyrinogen IX | cytosol | 1.3.98.3, 1.3.99.22 | k141_131_13 or k141_159_16 | -
5'-deoxyadenosine nuclosidase | 5'-Deoxyadenosine + H2O => 5'-deoxyribose + Adenine | cytosol | - | k141_142_20 | -
O-Phospho-4-hydroxy-L-threonine:2-oxoglutarate aminotransferase | L-Glutamate + 2-Oxo-3-hydroxy-4-phosphobutanoate <=> 2-Oxoglutarate + O-Phospho-4-hydroxy-L-threonine | cytosol | 2.6.1.52 | k141_88_27 | -
2-oxoglutarate decarboxylase | 2-Oxoglutarate + H+ + Thiamine diphosphate => CO2 + Succinate semialdehyde-thiamin diphosphate anion | cytosol | 4.1.1.71 | k141_100_15 | -
2-succinyl-6-hydroxy-2,4-cyclohexadiene 1-carboxylate synthase | Isochorismate + Succinate semialdehyde-thiamin diphosphate anion => 2-Succinyl-6-hydroxy-2,4-cyclohexadiene-1-carboxylate + Pyruvate + Thiamine diphosphate | cytosol | - | k141_100_15 | -
O-succinylbenzoate-CoA synthase | 2-Succinyl-6-hydroxy-2,4-cyclohexadiene-1-carboxylate => H2O + O-Succinylbenzoate | cytosol | 4.2.1.113 | k141_100_12 | -
O-succinylbenzoate-CoA ligase | ATP + CoA + O-Succinylbenzoate => AMP + Diphosphate + O-Succinylbenzoyl-CoA | cytosol | 6.2.1.26 | k141_100_11 or k141_51_99 | -
1,4-dihydroxy-2-napthoyl-CoA synthase | H+ + O-Succinylbenzoyl-CoA => 1,4-dihydroxy-2-napthoyl-CoA + H2O | cytosol | - | k141_100_13 | -
1,4-dihydroxy-2-napthoyl-CoA thioesterase | 1,4-dihydroxy-2-napthoyl-CoA + H2O => CoA + 1,4-Dihydroxy-2-naphthoate + H+ | cytosol | - | k141_220_7 or k141_61_30 | -
1,4-dihydroxy-2-naphthoate octaprenyltransferase | 1,4-Dihydroxy-2-naphthoate + All-trans-Octaprenyl diphosphate => 2-Demethylmenaquinone 8 + CO2 + H+ + Diphosphate | cytosol | - | k141_181_98 | -
S-adenosylmethione:2-demethylmenaquinone methyltransferase | 2-Demethylmenaquinone 8 + S-Adenosyl-L-methionine => S-Adenosyl-L-homocysteine + H+ + Menaquinone 8 | cytosol | - | k141_151_68 | -
L-aspartate oxidase | L-Aspartate + Menaquinone 8 => H+ + Iminoaspartate + Menaquinol 8 | cytosol | - | k141_168_33 | -
Quinolinate synthase | Dihydroxyacetone phosphate + Iminoaspartate => 2 H2O + Phosphate + Quinolinate | cytosol | 2.5.1.72 | k141_218_5 | -
Nicotinate-nucleotide diphosphorylase (carboxylating) | 2 H+ + 5-Phospho-alpha-D-ribose 1-diphosphate + Quinolinate => CO2 + Nicotinate D-ribonucleotide + Diphosphate | cytosol | 2.4.2.19 | k141_51_32 | -
1,4-dihydroxy-2-naphthoate octaprenyltransferase | 1,4-Dihydroxy-2-naphthoate + H+ + All-trans-Octaprenyl diphosphate => 2-Demethylmenaquinol 8 + CO2 + Diphosphate | cytosol | 2.5.1.74 | k141_131_82 or k141_49_82 | -
S-adenosylmethione:2-demthylmenaquinole methyltransferase (menaquinone 8) | 2-Demethylmenaquinol 8 + S-Adenosyl-L-methionine => S-Adenosyl-L-homocysteine + H+ + Menaquinol 8 | cytosol | 2.1.1.163 | k141_151_68 | -
Naphthoate synthase | O-Succinylbenzoyl-CoA => CoA + 1,4-Dihydroxy-2-naphthoate | cytosol | 4.1.3.36 | k141_100_13 or k141_7_7 | -
1-deoxy-D-xylulose 5-phosphate synthase | Glyceraldehyde 3-phosphate + H+ + Pyruvate => CO2 + 1-deoxy-D-xylulose 5-phosphate | cytosol | 2.2.1.7 | k141_169_33 | -
1-deoxy-D-xylulose reductoisomerase | 1-deoxy-D-xylulose 5-phosphate + H+ + NADPH => 2-C-methyl-D-erythritol 4-phosphate + NADP+ | cytosol | 1.1.1.267 | k141_142_32 | -
2-C-methyl-D-erythritol 4-phosphate cytidylyltransferase | 2-C-methyl-D-erythritol 4-phosphate + CTP + H+ => 4-(cytidine 5'-diphospho)-2-C-methyl-D-erythritol + Diphosphate | cytosol | 2.7.7.60 | k141_49_89 or k141_49_90 | -
4-(cytidine 5'-diphospho)-2-C-methyl-D-erythritol kinase | 4-(cytidine 5'-diphospho)-2-C-methyl-D-erythritol + ATP => 2-phospho-4-(cytidine 5'-diphospho)-2-C-methyl-D-erythritol + ADP + H+ | cytosol | 2.7.1.148 | k141_66_23 | -
2-C-methyl-D-erythritol 2,4-cyclodiphosphate synthase | 2-phospho-4-(cytidine 5'-diphospho)-2-C-methyl-D-erythritol => 2-C-methyl-D-erythritol 2,4-cyclodiphosphate + CMP | cytosol | 4.6.1.12 | k141_49_89 | -
2C-methyl-D-erythritol 2,4 cyclodiphosphate dehydratase | 2-C-methyl-D-erythritol 2,4-cyclodiphosphate + NADH => 1-hydroxy-2-methyl-2-(E)-butenyl 4-diphosphate + H2O + NAD+ | cytosol | - | k141_100_238 | -
1-hydroxy-2-methyl-2-(E)-butenyl 4-diphosphate reductase (dmpp) | 1-hydroxy-2-methyl-2-(E)-butenyl 4-diphosphate + H+ + NADH => Dimethylallyl diphosphate + H2O + NAD+ | cytosol | 1.17.1.2 | k141_51_108 or k141_88_23 | -
Dimethylallyltranstransferase | Dimethylallyl diphosphate + Isopentenyl diphosphate => Geranyl diphosphate + Diphosphate | cytosol | 2.5.1.1 | k141_169_34 or k141_175_213 | -
Geranyltranstransferase | Geranyl diphosphate + Isopentenyl diphosphate => Farnesyl diphosphate + Diphosphate | cytosol | 2.5.1.10 | k141_142_33 or k141_169_34 or k141_175_213 | -
Octaprenyl pyrophosphate synthase | Farnesyl diphosphate + 5 Isopentenyl diphosphate => All-trans-Octaprenyl diphosphate + 5 Diphosphate | cytosol | 2.5.1.90 | k141_175_213 | -
Hydroxybenzoate octaprenyltransferase | 4-Hydroxybenzoate + All-trans-Octaprenyl diphosphate => 3-Octaprenyl-4-hydroxybenzoate + Diphosphate | cytosol | 2.5.1.39 | k141_181_98 | -
Octaprenyl-hydroxybenzoate decarboxylase | 3-Octaprenyl-4-hydroxybenzoate + H+ => 2-Octaprenylphenol + CO2 | cytosol | 4.1.1.98 | k141_100_59 or k141_151_76 or k141_49_82 or (k141_100_59 and k141_151_76) | -
2-Octaprenylphenol hydroxylase | 2-Octaprenylphenol + 0.5 O2 => 2-Octaprenyl-6-hydroxyphenol | cytosol | - | k141_151_70 | -
2-Octaprenylphenol hydroxylase (NADPH) | 2-Octaprenylphenol + H+ + NADPH + O2 => 2-Octaprenyl-6-hydroxyphenol + H2O + NADP+ | cytosol | - | k141_48_69 | -
Undecaprenyl diphosphate synthase | Farnesyl diphosphate + 8 Isopentenyl diphosphate + H+ => 8 Diphosphate + Undecaprenyl diphosphate | cytosol | 2.5.1.31 | k141_142_33 or (k141_142_33 and k141_175_213) | -
Isopentenyl-diphosphate D-isomerase | Isopentenyl diphosphate <=> Dimethylallyl diphosphate | cytosol | 5.3.3.2 | k141_184_65 or k141_48_53 | -
1-hydroxy-2-methyl-2-(E)-butenyl 4-diphosphate reductase (ipdp) | 1-hydroxy-2-methyl-2-(E)-butenyl 4-diphosphate + H+ + NADH => H2O + Isopentenyl diphosphate + NAD+ | cytosol | 1.17.1.2 | k141_51_108 or k141_88_23 | -
Pyridoxine 5'-phosphate synthase | 1-deoxy-D-xylulose 5-phosphate + NAD+ + O-Phospho-4-hydroxy-L-threonine => CO2 + 2 H2O + H+ + NADH + Pyridoxine 5'-phosphate + Phosphate | cytosol | - | k141_51_84 or (k141_168_23 and k141_51_84) | -
Pyridoxine 5'-phosphate oxidase | O2 + Pyridoxine 5'-phosphate => Hydrogen peroxide + Pyridoxal 5'-phosphate | cytosol | 1.4.3.5 | k141_61_77 | -
D-alanine transaminase | D-Alanine + Pyridoxal 5'-phosphate => Pyridoxamine 5'-phosphate + Pyruvate | cytosol | - | k141_168_10 or k141_88_61 or (k141_168_10 and k141_88_61) | -
Pyridoxamine 5'-phosphate oxidase | H2O + O2 + Pyridoxamine 5'-phosphate => Hydrogen peroxide + Ammonium + Pyridoxal 5'-phosphate | cytosol | 1.4.3.5 | k141_61_77 | -
Alanine transaminase | L-Alanine + Pyridoxal 5'-phosphate => Pyridoxamine 5'-phosphate + Pyruvate | cytosol | - | k141_168_10 or k141_88_61 or (k141_168_10 and k141_88_61) | -
Pyridoxal 5-phosphate phosphatase | H2O + Pyridoxal 5'-phosphate => Phosphate + Pyridoxal | cytosol | 3.1.3.74 | k141_151_59 or k141_169_59 or k141_50_23 or k141_88_216 | -
Pyridoxal kinase | ATP + Pyridoxal => ADP + H+ + Pyridoxal 5'-phosphate | cytosol | 2.7.1.35 | k141_100_145 or k141_61_79 | -
Pyridoxine 5-phosphate phosphatase | H2O + Pyridoxine 5'-phosphate => Phosphate + Pyridoxine | cytosol | 3.1.3.74 | k141_88_216 | -
Pyridoxine kinase | ATP + Pyridoxine => ADP + H+ + Pyridoxine 5'-phosphate | cytosol | 2.7.1.35 | k141_100_145 or k141_61_79 | -
Thiazole phosphate synthesis | ATP + L-Cysteine + 1-deoxy-D-xylulose 5-phosphate + L-Tyrosine => 4-Hydroxy-benzyl alcohol + 4-Methyl-5-(2-phosphoethyl)-thiazole + L-Alanine + AMP + CO2 + H2O + H+ + Diphosphate | cytosol | - | k141_100_254 or k141_169_29 or k141_55_17 or k141_61_36 or k141_88_152 or (k141_100_254 and k141_55_15) or (k141_100_254 and k141_88_152) or (k141_169_36 and k141_55_15) or (k141_55_15 and k141_61_36) or (k141_61_36 and k141_88_152) or (k141_100_254 and k141_169_36 and k141_55_17) or (k141_100_254 and k141_169_36 and k141_55_15 and k141_55_17 and k141_55_18) or (k141_169_36 and k141_169_37 and k141_55_15 and k141_55_17 and k141_55_18) or (k141_100_254 and k141_169_36 and k141_55_15 and k141_55_16 and k141_55_17 and k141_55_18) | -
Thiamine-phosphate diphosphorylase | 2-Methyl-4-amino-5-hydroxymethylpyrimidine diphosphate + 4-Methyl-5-(2-phosphoethyl)-thiazole + H+ => Diphosphate + Thiamin monophosphate | cytosol | 2.5.1.3 | k141_125_39 or k141_55_14 | -
Thiamine-phosphate kinase | ATP + Thiamin monophosphate => ADP + Thiamine diphosphate | cytosol | 2.7.4.16 | k141_169_29 or k141_169_36 | -
Thiamin pyrophosphatase | H2O + Thiamine diphosphate => H+ + Phosphate + Thiamin monophosphate | cytosol | 3.6.1.-, 3.6.1.15 | k141_159_17 or k141_15_18 | -
8-amino-7-oxononanoate synthase | L-Alanine + H+ + Pimeloyl-CoA <=> 8-Amino-7-oxononanoate + CO2 + CoA | cytosol | 2.3.1.47 | k141_184_53 or k141_88_206 or (k141_175_13 and k141_88_206) | -
Adenosylmethionine-8-amino-7-oxononanoate transaminase | 8-Amino-7-oxononanoate + S-Adenosyl-L-methionine <=> S-Adenosyl-4-methylthio-2-oxobutanoate + 7,8-Diaminononanoate | cytosol | 2.6.1.62 | k141_88_208 | -
Dethiobiotin synthase | ATP + CO2 + 7,8-Diaminononanoate => ADP + Dethiobiotin + 3 H+ + Phosphate | cytosol | 6.3.3.3 | k141_61_123 or k141_88_204 | -
Biotin synthase (ala-L producing) | L-Cysteine + Dethiobiotin <=> L-Alanine + Biotin + 2 H+ | cytosol | - | k141_88_207 | -
Biotin synthase | Dethiobiotin + 2 Sulfur <=> Biotin + Hydrogen sulfide | cytosol | 2.8.1.6 | k141_88_207 | -
Biotin synthase | S-Adenosyl-L-methionine + Dethiobiotin + Sulfur => Biotin + 5'-Deoxyadenosine + H+ + L-Methionine | cytosol | 2.8.1.6 | k141_88_207 | -
DTBTST | 2 S-Adenosyl-L-methionine + Dethiobiotin + Sulfur => Biotin + 2 5'-Deoxyadenosine + 2 L-Methionine | cytosol | - | k141_88_207 | -
2-succinyl-5-enolpyruvyl-6-hydroxy-3-cyclohexene-1-carboxylate synthase | 2-Oxoglutarate + H+ + Isochorismate => 2-succinyl-5-enolpyruvyl-6-hydroxy-3-cyclohexene-1-carboxylate + CO2 | cytosol | 2.2.1.9 | k141_100_15 | -
2-succinyl-6-hydroxy-2,4-cyclohexadiene 1-carboxylate synthase | 2-succinyl-5-enolpyruvyl-6-hydroxy-3-cyclohexene-1-carboxylate => 2-Succinyl-6-hydroxy-2,4-cyclohexadiene-1-carboxylate + Pyruvate | cytosol | 4.2.99.20 | k141_100_14 or k141_100_15 | -
4-Hydroxy-L-threonine synthase | H2O + O-Phospho-4-hydroxy-L-threonine => 4-Hydroxy-L-threonine + Phosphate | cytosol | 4.2.3.1 | k141_51_132 | -
4-Hydroxy-L-threonine kinase | 4-Hydroxy-L-threonine + ATP => ADP + H+ + O-Phospho-4-hydroxy-L-threonine | cytosol | 2.7.1 | k141_51_133 | -
4-amino-4-deoxychorismate synthase | Chorismate + L-Glutamine => 4-amino-4-deoxychorismate + L-Glutamate | cytosol | 2.6.1.85 | k141_187_23 or k141_213_89 or (k141_187_23 and k141_213_89) | -
4-aminobenzoate synthase | 4-amino-4-deoxychorismate => 4-Aminobenzoate + H+ + Pyruvate | cytosol | 4.1.3.38 | k141_15_56 or k141_15_57 or k141_181_99 or k141_187_23 or k141_213_89 | -
Adenosyl cobinamide kinase | Adenosyl cobinamide + ATP => Adenosyl cobinamide phosphate + ADP + H+ | cytosol | 2.7.1.156 | k141_15_47 or k141_46_84 | -
4-amino-2-methyl-5-phosphomethylpyrimidine synthetase | 5-amino-1-(5-phospho-D-ribosyl)imidazole + H2O + NAD+ => 4-Amino-2-methyl-5-phosphomethylpyrimidine + 2 Formate + 3 H+ + NADH | cytosol | - | k141_55_13 | -
Phosphomethylpyrimidine kinase | 4-Amino-2-methyl-5-phosphomethylpyrimidine + ATP => 2-Methyl-4-amino-5-hydroxymethylpyrimidine diphosphate + ADP | cytosol | 2.7.4.7 | k141_125_39 | -
2-Methyl-4-amino-5-hydroxymethylpyrimidine diphosphatase | 2-Methyl-4-amino-5-hydroxymethylpyrimidine diphosphate + H2O => 4-Amino-2-methyl-5-phosphomethylpyrimidine + H+ + Phosphate | cytosol | - | k141_15_18 or k141_169_59 | -
Aspartate 1-decarboxylase | L-Aspartate + H+ => Beta-Alanine + CO2 | cytosol | 4.1.1.11, 4.1.1.15 | k141_51_10 or k141_61_202 or k141_64_1 | -
Pantothenate synthase | Beta-Alanine + ATP + (R)-Pantoate => AMP + H+ + (R)-Pantothenate + Diphosphate | cytosol | 6.3.2.1 | k141_51_7 | -
Pantothenate kinase | ATP + (R)-Pantothenate => D-4'-Phosphopantothenate + ADP + H+ | cytosol | 2.7.1.33 | k141_154_2 | -
Phosphopantothenate-cysteine ligase | D-4'-Phosphopantothenate + CTP + L-Cysteine => N-((R)-4-Phosphopantothenoyl)-L-cysteine + CMP + H+ + Diphosphate | cytosol | 6.3.2.5 | k141_184_34 | -
Phosphopantothenoylcysteine decarboxylase | N-((R)-4-Phosphopantothenoyl)-L-cysteine + H+ => CO2 + Pantetheine 4'-phosphate | cytosol | 4.1.1.36 | k141_184_34 | -
Pantetheine-phosphate adenylyltransferase | ATP + H+ + Pantetheine 4'-phosphate => Dephospho-CoA + Diphosphate | cytosol | 2.7.7.3 | k141_184_39 | -
Dephospho-CoA kinase | ATP + Dephospho-CoA => ADP + CoA + H+ | cytosol | 2.7.1.24 | k141_51_37 | -
L-aspartate oxidase | L-Aspartate + Ubiquinone-8 => H+ + Iminoaspartate + Ubiquinol-8 | cytosol | - | k141_168_33 | -
L-aspartate oxidase | L-Aspartate + Fumarate => H+ + Iminoaspartate + Succinate | cytosol | 1.5.99 | k141_168_33 | -
L-aspartate oxidase | L-Aspartate + O2 => Hydrogen peroxide + H+ + Iminoaspartate | cytosol | 1.4.3.16 | k141_168_33 | -
6-carboxyhexanoate-CoA ligase | ATP + CoA + Pimelate => AMP + Pimeloyl-CoA + Diphosphate | cytosol | 6.2.1.14 | - | -
Chorismate pyruvate lyase | Chorismate => 4-Hydroxybenzoate + Pyruvate | cytosol | 4.1.3.40 | k141_15_57 or k141_181_99 | -
Cob I yrinate a c diamide adenosyltransferase 1 | ATP + Cob-I-yrinate-a-c-diamide + H+ <=> Adenosyl-cobyrinate-a-c-diamide + Inorganic triphosphate | cytosol | - | k141_41_3 or k141_46_100 | -
Cob I yrinate a c diamide adenosyltransferase 2 | ATP + Cob-I-yrinate-a-c-diamide + H2O => Adenosyl-cobyrinate-a-c-diamide + Phosphate + Diphosphate | cytosol | - | k141_100_176 | -
3,4-Dihydroxy-2-butanone-4-phosphate synthase | D-Ribulose 5-phosphate => 3,4-dihydroxy-2-butanone 4-phosphate + Formate | cytosol | 4.1.99.12 | k141_175_80 or k141_5_66 | -
Riboflavin synthase | 4-(1-D-Ribitylamino)-5-aminouracil + 3,4-dihydroxy-2-butanone 4-phosphate => 6,7-Dimethyl-8-(1-D-ribityl)lumazine + 2 H2O + Phosphate | cytosol | 2.5.1.78, 2.5.1.9 | k141_169_27 or k141_61_52 or (k141_169_27 and k141_61_52) | -
Riboflavin synthase | 2 6,7-Dimethyl-8-(1-D-ribityl)lumazine => 4-(1-D-Ribitylamino)-5-aminouracil + Riboflavin C17H20N4O6 | cytosol | 2.5.1.9 | k141_169_27 or k141_61_52 or (k141_169_27 and k141_61_52) | -
Flavin reductase | H+ + NADPH + Riboflavin C17H20N4O6 => NADP+ + Reduced riboflavin | cytosol | 1.5.1.30, 1.5.1.41 | k141_151_77 or (k141_49_107 and k141_49_108) | -
Flavin reductase (NAD) | H+ + NADH + Riboflavin C17H20N4O6 => NAD+ + Reduced riboflavin | cytosol | 1.5.1.36, 1.5.1.41 | k141_110_40 or k141_151_77 | -
Riboflavin kinase | ATP + Riboflavin C17H20N4O6 => ADP + FMN C17H19N4O9P + H+ | cytosol | 2.7.1.26 | k141_51_112 | -
FMN adenylyltransferase | ATP + FMN C17H19N4O9P + H+ => FAD + Diphosphate | cytosol | 2.7.7.2 | k141_51_112 | -
FMN reductase | FMN C17H19N4O9P + H+ + NADH => Reduced FMN + NAD+ | cytosol | 1.5.1.-, 1.5.1.36, 1.5.1.39, 1.5.1.41, 1.5.1.42 | k141_110_40 or k141_131_76 or k141_151_77 or k141_29_91 | -
FMN reductase | FMN C17H19N4O9P + H+ + NADPH => Reduced FMN + NADP+ | cytosol | 1.5.1.-, 1.5.1.38, 1.5.1.39 | k141_151_77 or k141_29_91 or (k141_49_107 and k141_49_108) | -
2,3-dihydroxybenzoylserine hydrolase | 2,3-dihydroxybenzoylserine + H2O => 2,3-Dihydroxybenzoate + L-Serine | cytosol | - | - | -
2,3-dihydro-2,3-dihydroxybenzoate dehydrogenase | 2,3-Dihydro-2,3-dihydroxybenzoate + NAD+ <=> 2,3-Dihydroxybenzoate + H+ + NADH | cytosol | 1.3.1.28 | k141_106_57 or k141_15_60 | -
2,3-dihydroxybenzoate adenylate synthase | 2,3-Dihydroxybenzoate + ATP + H+ => (2,3-Dihydroxybenzoyl)adenylate + Diphosphate | cytosol | 2.7.7.58 | k141_106_59 | -
Enterochelin synthase | 3 (2,3-Dihydroxybenzoyl)adenylate + 3 L-seryl-AMP => 6 AMP + Enterochelin + 10 H+ | cytosol | - | k141_106_71 | -
(L-seryl)adenylate synthase | ATP + H+ + L-Serine <=> Diphosphate + L-seryl-AMP | cytosol | - | k141_106_67 | -
Dihydromonapterin reductase | Dihydromonapterin + H+ + NADPH => NADP+ + Tetrahydromonapterin | cytosol | - | k141_61_110 | -
1-Deoxy-D-xylulose kinase | ATP + 1-deoxy-D-xylulose => ADP + 1-deoxy-D-xylulose 5-phosphate + H+ | cytosol | 2.7.1 | k141_153_26 | -
Erythrose 4-phosphate dehydrogenase | D-Erythrose 4-phosphate + H2O + NAD+ <=> 4-Phospho-D-erythronate + 2 H+ + NADH | cytosol | 1.2.1.72 | k141_213_121 or k141_48_88 | -
Erythronate 4-phosphate (4per) dehydrogenase | 4-Phospho-D-erythronate + NAD+ <=> H+ + NADH + 2-Oxo-3-hydroxy-4-phosphobutanoate | cytosol | 1.1.1.290 | k141_100_68 or k141_48_75 | -
FAD reductase | FAD + H+ + NADH => FADH2 + NAD+ | cytosol | 1.5.1.36, 1.5.1.37, 1.5.1.45 | k141_151_77 | -
FAD reductase | FAD + H+ + NADPH => FADH2 + NADP+ | cytosol | 1.5.1.30, 1.5.1.45 | k141_49_107 and k141_49_108 | -
GDP diphosphokinase | ATP + GDP => AMP + H+ + Guanosine 3',5'-bis(diphosphate) | cytosol | 2.7.6.5 | k141_184_23 or k141_49_126 | -
Guanosine-3',5'-bis(diphosphate) 3'-diphosphatase | H2O + Guanosine 3',5'-bis(diphosphate) => GDP + Diphosphate | cytosol | 3.1.7.2 | k141_184_23 or k141_49_125 | -
Glutathione hydralase (periplasmic) | Reduced glutathione + H2O => Cys Gly + L-Glutamate | periplasm | 3.4.19.13 | k141_187_109 | -
GTP cyclohydrolase I | GTP + H2O => 2-Amino-4-hydroxy-6-(erythro-1,2,3-trihydroxypropyl)dihydropteridine triphosphate + Formate + H+ | cytosol | 3.5.4.16 | k141_125_105 or k141_142_3 | -
Dihydroneopterin triphosphate pyrophosphatase | 2-Amino-4-hydroxy-6-(erythro-1,2,3-trihydroxypropyl)dihydropteridine triphosphate + H2O => Dihydroneopterin monophosphate + H+ + Diphosphate | cytosol | 3.6.1.67 | k141_151_55 or k141_169_95 or k141_213_140 or k141_213_32 or k141_49_169 or k141_51_40 | -
Dihydroneopterin monophosphate dephosphorylase | Dihydroneopterin monophosphate + H2O => Dihydroneopterin + Phosphate | cytosol | 3.6.1.- | k141_151_55 or k141_158_10 or k141_169_95 or k141_213_32 or k141_49_169 | -
Dihydroneopterin aldolase reversible | Dihydroneopterin <=> 6-hydroxymethyl dihydropterin + Glycolaldehyde | cytosol | 4.1.2.25 | k141_175_91 or k141_17_16 | -
6-hydroxymethyl-dihydropterin pyrophosphokinase | 6-hydroxymethyl dihydropterin + ATP => 6-hydroxymethyl-dihydropterin pyrophosphate + AMP + H+ | cytosol | 2.7.6.3 | k141_142_3 or k141_175_203 | -
GTP cyclohydrolase II (25drapp) | GTP + 3 H2O => 2,5-Diamino-6-(ribosylamino)-4-(3H)-pyrimidinone 5'-phosphate + Formate + 2 H+ + Diphosphate | cytosol | 3.5.4.25 | k141_175_80 or k141_5_66 | -
Diaminohydroxyphosphoribosylaminopryrimidine deaminase (25drapp) | 2,5-Diamino-6-(ribosylamino)-4-(3H)-pyrimidinone 5'-phosphate + H2O + H+ => 5-Amino-6-(5'-phosphoribosylamino)uracil + Ammonium | cytosol | 3.5.4.26 | k141_169_26 | -
5-amino-6-(5-phosphoribosylamino)uracil reductase | 5-Amino-6-(5'-phosphoribosylamino)uracil + H+ + NADPH => 5-Amino-6-(5'-phosphoribitylamino)uracil + NADP+ | cytosol | 1.1.1.193 | k141_169_26 | -
Pyrimidine phosphatase | 5-Amino-6-(5'-phosphoribitylamino)uracil + H2O => 4-(1-D-Ribitylamino)-5-aminouracil + Phosphate | cytosol | 3.1.3.-, 3.1.3.104 | k141_151_44 or k141_169_27 or k141_181_130 or k141_88_132 | -
GTP diphosphokinase | ATP + GTP => AMP + Guanosine 3'-diphosphate 5'-triphosphate + H+ | cytosol | 2.7.6.5 | k141_184_23 or k141_49_126 | -
Guanosine 3'-diphosphate 5'-triphosphate 3'-diphosphatase | Guanosine 3'-diphosphate 5'-triphosphate + H2O => GTP + Diphosphate | cytosol | 3.1.7.2 | k141_184_23 or k141_49_125 | -
Guanosine-5'-triphosphate,3'-diphosphate diphosphatase | Guanosine 3'-diphosphate 5'-triphosphate + H2O => H+ + Phosphate + Guanosine 3',5'-bis(diphosphate) | cytosol | 3.6.1.11, 3.6.1.40 | k141_100_221 or k141_151_14 | -
Hydroxyethylthiazole kinase | 4-Methyl-5-(2-hydroxyethyl)-thiazole + ATP => 4-Methyl-5-(2-phosphoethyl)-thiazole + ADP + H+ | cytosol | 2.7.1.50 | k141_125_40 or k141_169_37 | -
Hydroxymethylpyrimidine kinase (ATP) | 4-Amino-5-hydroxymethyl-2-methylpyrimidine + ATP => 4-Amino-2-methyl-5-phosphomethylpyrimidine + ADP + H+ | cytosol | 2.7.1.49 | k141_100_140 or k141_100_145 or k141_125_39 or k141_61_79 | -
Isochorismate synthase | Chorismate <=> Isochorismate | cytosol | 5.4.4.2 | k141_100_16 or k141_106_60 | -
Isochorismatase | H2O + Isochorismate => 2,3-Dihydro-2,3-dihydroxybenzoate + Pyruvate | cytosol | 3.3.2.1 | k141_106_58 | -
Lipoate-ATP adenylate transferase | ATP + Lipoate + H+ => Lipoyl-AMP + Diphosphate | cytosol | 2.7.7.63, 6.3.1.20 | k141_51_156 | -
Lipoyl-adenylate protein ligase | Lipoyl-AMP => AMP + Lipoate (protein bound) | cytosol | - | k141_51_156 | -
L threonine kinase | ATP + L-Threonine => ADP + H+ + L-Threonine O-3-phosphate | cytosol | 2.7.1.177 | k141_51_154 or k141_96_22 | -
L threonine phosphate decarboxylase | H+ + L-Threonine O-3-phosphate => D-1-Aminopropan-2-ol O-phosphate + CO2 | cytosol | 4.1.1.81 | k141_46_121 | -
3-methyl-2-oxobutanoate hydroxymethyltransferase | 3-Methyl-2-oxobutanoate + H2O + 5,10-Methylenetetrahydrofolate => 2-Dehydropantoate + 5,6,7,8-Tetrahydrofolate | cytosol | 2.1.2.11 | k141_51_6 | -
2-dehydropantoate 2-reductase | 2-Dehydropantoate + H+ + NADPH => NADP+ + (R)-Pantoate | cytosol | 1.1.1.169 | k141_151_10 or k141_169_38 | -
NAD diphosphatase | H2O + NAD+ => AMP + 2 H+ + NMN | cytosol | 3.6.1.22, 3.6.1.9 | k141_100_138 or k141_55_11 | -
Nicotinamide-nucleotide adenylyltransferase | ATP + H+ + NMN => NAD+ + Diphosphate | cytosol | 2.7.7.1, 2.7.7.18 | k141_106_16 or k141_51_152 | -
Nicotinamide-nucleotide amidase | H2O + NMN => Ammonium + Nicotinate D-ribonucleotide | cytosol | 3.5.1.42 | k141_49_41 | -
NMN nucleosidase | H2O + NMN => H+ + Nicotinamide + Alpha-D-Ribose 5-phosphate | cytosol | 3.2.2.14 | k141_106_11 | -
Nicotinamidase | H2O + Nicotinamide => Nicotinate + Ammonium | cytosol | 3.5.1.19 | k141_213_132 or k141_29_34 | -
Nicotinic acid mononucleotide pyrophosphorylase | ATP + H2O + Nicotinate + 5-Phospho-alpha-D-ribose 1-diphosphate => ADP + Nicotinate D-ribonucleotide + Phosphate + Diphosphate | cytosol | 6.3.4.21 | k141_88_3 | -
NAD kinase | ATP + NAD+ => ADP + H+ + NADP+ | cytosol | 2.7.1.23 | k141_16_21 | -
NAD nucleosidase | H2O + NAD+ => ADPribose + H+ + Nicotinamide | cytosol | 3.2.2.5, 3.2.2.6, 3.5.1.- | - | -
NAD synthase (nh3) | ATP + Deamino-NAD+ + Ammonium => AMP + H+ + NAD+ + Diphosphate | cytosol | 6.3.1.5, 6.3.5.1 | k141_213_159 | -
Nmn hydrolysis | H2O + NMN => Phosphate + N Ribosylnicotinamide | extracellular space | 3.1.3.-, 3.1.3.5 | k141_49_109 | -
Pyridoxamine kinase | ATP + Pyridoxamine => ADP + H+ + Pyridoxamine 5'-phosphate | cytosol | 2.7.1.35 | k141_100_145 or k141_61_79 | -
Ribosylnicotinamide kinase | ATP + N Ribosylnicotinamide => ADP + H+ + NMN | cytosol | 2.7.1.22 | k141_51_152 | -
Thiamine kinase | ATP + Thiamin => ADP + H+ + Thiamin monophosphate | cytosol | 2.7.1.89 | k141_15_47 | -
Tyrosine lyase | S-Adenosyl-L-methionine + NADPH + L-Tyrosine => P-Cresol + 5'-Deoxyadenosine + Dehydroglycine + H+ + L-Methionine + NADP+ | cytosol | 4.1.99.19 | k141_55_17 | -
Fe(III) reduction | FADH2 + 2 Iron (Fe3+) => FAD + 2 Fe2+ + 2 H+ | cytosol | - | k141_151_77 | -
Iron-sulfur cluster repair | [3Fe-4S] damaged iron-sulfur cluster + Fe2+ => [4Fe-4S] iron-sulfur cluster | cytosol | - | k141_149_73 | -
Iron-sulfur cluster damage (peroxide, spontaneous) | 2 [4Fe-4S] iron-sulfur cluster + Hydrogen peroxide + 2 H+ => 2 [3Fe-4S] damaged iron-sulfur cluster + 2 Iron (Fe3+) + 2 H2O | cytosol | - | none (spontaneous) | -

Genes: k141_15_18, k141_169_59, k141_5_12, k141_5_13, k141_51_133, k141_51_132, k141_142_20, k141_15_56, k141_15_57, k141_181_99, k141_187_23, k141_213_89, k141_15_47, k141_46_84, k141_168_10, k141_88_61, k141_88_208, k141_151_68, k141_55_13, k141_184_53, k141_88_206, k141_175_13, k141_169_26, k141_51_10, k141_61_202, k141_64_1, k141_168_33, k141_88_207, k141_66_23, k141_41_3, k141_46_100, k141_100_176, k141_100_162, k141_159_16, k141_131_13, k141_175_80, k141_5_66, k141_61_123, k141_88_204, k141_106_57, k141_15_60, k141_106_59, k141_100_152, k141_175_203, k141_49_166, k141_51_88, k141_61_110, k141_100_63, k141_181_98, k141_131_82, k141_49_82, k141_100_13, k141_220_7, k141_61_30, k141_175_91, k141_17_16, k141_169_34, k141_175_213, k141_51_108, k141_88_23, k141_151_55, k141_158_10, k141_169_95, k141_213_32, k141_49_169, k141_213_140, k141_51_40, k141_51_37, k141_151_10, k141_169_38, k141_142_32, k141_169_33, k141_153_26, k141_213_121, k141_48_88, k141_106_71, k141_151_77, k141_49_107, k141_49_108, k141_110_104, k141_100_157, k141_169_87, k141_29_26, k141_149_73, k141_110_40, k141_51_112, k141_131_76, k141_29_91, k141_142_15, k141_184_23, k141_49_126, k141_49_125, k141_49_33, k141_66_21, k141_100_130, k141_50_18, k141_142_33, k141_106_46, k141_184_60, k141_82_30, k141_61_61, k141_187_109, k141_159_24, k141_125_105, k141_142_3, k141_100_221, k141_151_14, k141_169_41, k141_125_40, k141_169_37, k141_151_37, k141_100_140, k141_100_145, k141_125_39, k141_61_79, k141_100_16, k141_106_60, k141_106_58, k141_184_65, k141_48_53, k141_51_156, k141_51_154, k141_96_22, k141_100_238, k141_49_89, k141_49_90, k141_51_6, k141_100_138, k141_55_11, k141_16_21, k141_213_159, k141_88_3, k141_106_16, k141_51_152, k141_49_41, k141_106_11, k141_49_109, k141_213_132, k141_29_34, k141_51_32, k141_7_7, k141_88_27, k141_100_59, k141_151_76, k141_151_70, k141_48_69, k141_100_15, k141_51_7, k141_61_77, k141_51_84, k141_168_23, k141_88_216, k141_100_68, k141_48_75, k141_151_44, k141_169_27, k141_181_130, k141_88_132, k141_154_2, k141_110_113, k141_184_34, k141_151_83, k141_66_19, k141_184_39, k141_151_59, k141_50_23, k141_218_5, k141_61_52, k141_106_67, k141_110_103, k141_125_106, k141_100_14, k141_187_31, k141_100_11, k141_51_99, k141_100_12, k141_159_17, k141_46_121, k141_100_254, k141_169_29, k141_55_17, k141_61_36, k141_88_152, k141_55_15, k141_169_36, k141_55_18, k141_55_16, k141_55_14, k141_151_35, k141_151_36, k141_55_10